# RAF proto-oncogene serine/threonine-protein kinase (gene RAF1, UniProt P04049, HMDBP01153, locus 3p25); also called Proto-oncogene c-RAF, Raf-1, cRaf (part 2 of 2)

Organism: Homo sapiens

## Associated metabolites
DG(22:0/20:4(8Z,11Z,14Z,17Z)/0:0); DG(22:0/20:5(5Z,8Z,11Z,14Z,17Z)/0:0); DG(22:0/22:0/0:0); DG(22:0/22:1(13Z)/0:0); DG(22:0/22:2(13Z,16Z)/0:0); DG(22:0/22:4(7Z,10Z,13Z,16Z)/0:0); DG(22:0/22:5(4Z,7Z,10Z,13Z,16Z)/0:0); DG(22:0/22:5(7Z,10Z,13Z,16Z,19Z)/0:0); DG(22:0/22:6(4Z,7Z,10Z,13Z,16Z,19Z)/0:0); DG(22:0/24:0/0:0); DG(22:0/24:1(15Z)/0:0); DG(22:1(13Z)/14:0/0:0); DG(22:1(13Z)/14:1(9Z)/0:0); DG(22:1(13Z)/15:0/0:0); DG(22:1(13Z)/16:0/0:0); DG(22:1(13Z)/16:1(9Z)/0:0); DG(22:1(13Z)/18:0/0:0); DG(22:1(13Z)/18:1(11Z)/0:0); DG(22:1(13Z)/18:1(9Z)/0:0); DG(22:1(13Z)/18:2(9Z,12Z)/0:0); DG(22:1(13Z)/18:3(6Z,9Z,12Z)/0:0); DG(22:1(13Z)/18:3(9Z,12Z,15Z)/0:0); DG(22:1(13Z)/18:4(6Z,9Z,12Z,15Z)/0:0); DG(22:1(13Z)/20:0/0:0); DG(22:1(13Z)/20:1(11Z)/0:0); DG(22:1(13Z)/20:2(11Z,14Z)/0:0); DG(22:1(13Z)/20:3(5Z,8Z,11Z)/0:0); DG(22:1(13Z)/20:3(8Z,11Z,14Z)/0:0); DG(22:1(13Z)/20:4(5Z,8Z,11Z,14Z)/0:0); DG(22:1(13Z)/20:4(8Z,11Z,14Z,17Z)/0:0); DG(22:1(13Z)/20:5(5Z,8Z,11Z,14Z,17Z)/0:0); DG(22:1(13Z)/22:0/0:0); DG(22:1(13Z)/22:1(13Z)/0:0); DG(22:1(13Z)/22:2(13Z,16Z)/0:0); DG(22:1(13Z)/22:4(7Z,10Z,13Z,16Z)/0:0); DG(22:1(13Z)/22:5(4Z,7Z,10Z,13Z,16Z)/0:0); DG(22:1(13Z)/22:5(7Z,10Z,13Z,16Z,19Z)/0:0); DG(22:1(13Z)/22:6(4Z,7Z,10Z,13Z,16Z,19Z)/0:0); DG(22:1(13Z)/24:0/0:0); DG(22:1(13Z)/24:1(15Z)/0:0); DG(22:2(13Z,16Z)/14:0/0:0); DG(22:2(13Z,16Z)/14:1(9Z)/0:0); DG(22:2(13Z,16Z)/15:0/0:0); DG(22:2(13Z,16Z)/16:0/0:0); DG(22:2(13Z,16Z)/16:1(9Z)/0:0); DG(22:2(13Z,16Z)/18:0/0:0); DG(22:2(13Z,16Z)/18:1(11Z)/0:0); DG(22:2(13Z,16Z)/18:1(9Z)/0:0); DG(22:2(13Z,16Z)/18:2(9Z,12Z)/0:0); DG(22:2(13Z,16Z)/18:3(6Z,9Z,12Z)/0:0); DG(22:2(13Z,16Z)/18:3(9Z,12Z,15Z)/0:0); DG(22:2(13Z,16Z)/18:4(6Z,9Z,12Z,15Z)/0:0); DG(22:2(13Z,16Z)/20:0/0:0); DG(22:2(13Z,16Z)/20:1(11Z)/0:0); DG(22:2(13Z,16Z)/20:2(11Z,14Z)/0:0); DG(22:2(13Z,16Z)/20:3(5Z,8Z,11Z)/0:0); DG(22:2(13Z,16Z)/20:3(8Z,11Z,14Z)/0:0); DG(22:2(13Z,16Z)/20:4(5Z,8Z,11Z,14Z)/0:0); DG(22:2(13Z,16Z)/20:4(8Z,11Z,14Z,17Z)/0:0); DG(22:2(13Z,16Z)/20:5(5Z,8Z,11Z,14Z,17Z)/0:0); DG(22:2(13Z,16Z)/22:0/0:0); DG(22:2(13Z,16Z)/22:1(13Z)/0:0); DG(22:2(13Z,16Z)/22:2(13Z,16Z)/0:0); DG(22:2(13Z,16Z)/22:4(7Z,10Z,13Z,16Z)/0:0); DG(22:2(13Z,16Z)/22:5(4Z,7Z,10Z,13Z,16Z)/0:0); DG(22:2(13Z,16Z)/22:5(7Z,10Z,13Z,16Z,19Z)/0:0); DG(22:2(13Z,16Z)/22:6(4Z,7Z,10Z,13Z,16Z,19Z)/0:0); DG(22:2(13Z,16Z)/24:0/0:0); DG(22:2(13Z,16Z)/24:1(15Z)/0:0); DG(22:4(7Z,10Z,13Z,16Z)/14:0/0:0); DG(22:4(7Z,10Z,13Z,16Z)/14:1(9Z)/0:0); DG(22:4(7Z,10Z,13Z,16Z)/15:0/0:0); DG(22:4(7Z,10Z,13Z,16Z)/16:0/0:0); DG(22:4(7Z,10Z,13Z,16Z)/16:1(9Z)/0:0); DG(22:4(7Z,10Z,13Z,16Z)/18:0/0:0); DG(22:4(7Z,10Z,13Z,16Z)/18:1(11Z)/0:0); DG(22:4(7Z,10Z,13Z,16Z)/18:1(9Z)/0:0); DG(22:4(7Z,10Z,13Z,16Z)/18:2(9Z,12Z)/0:0); DG(22:4(7Z,10Z,13Z,16Z)/18:3(6Z,9Z,12Z)/0:0); DG(22:4(7Z,10Z,13Z,16Z)/18:3(9Z,12Z,15Z)/0:0); DG(22:4(7Z,10Z,13Z,16Z)/18:4(6Z,9Z,12Z,15Z)/0:0); DG(22:4(7Z,10Z,13Z,16Z)/20:0/0:0); DG(22:4(7Z,10Z,13Z,16Z)/20:1(11Z)/0:0); DG(22:4(7Z,10Z,13Z,16Z)/20:2(11Z,14Z)/0:0); DG(22:4(7Z,10Z,13Z,16Z)/20:3(5Z,8Z,11Z)/0:0); DG(22:4(7Z,10Z,13Z,16Z)/20:3(8Z,11Z,14Z)/0:0); DG(22:4(7Z,10Z,13Z,16Z)/20:4(5Z,8Z,11Z,14Z)/0:0); DG(22:4(7Z,10Z,13Z,16Z)/20:4(8Z,11Z,14Z,17Z)/0:0); DG(22:4(7Z,10Z,13Z,16Z)/20:5(5Z,8Z,11Z,14Z,17Z)/0:0); DG(22:4(7Z,10Z,13Z,16Z)/22:0/0:0); DG(22:4(7Z,10Z,13Z,16Z)/22:1(13Z)/0:0); DG(22:4(7Z,10Z,13Z,16Z)/22:2(13Z,16Z)/0:0); DG(22:4(7Z,10Z,13Z,16Z)/22:4(7Z,10Z,13Z,16Z)/0:0); DG(22:4(7Z,10Z,13Z,16Z)/22:5(4Z,7Z,10Z,13Z,16Z)/0:0); DG(22:4(7Z,10Z,13Z,16Z)/22:5(7Z,10Z,13Z,16Z,19Z)/0:0); DG(22:4(7Z,10Z,13Z,16Z)/22:6(4Z,7Z,10Z,13Z,16Z,19Z)/0:0); DG(22:4(7Z,10Z,13Z,16Z)/24:0/0:0); DG(22:4(7Z,10Z,13Z,16Z)/24:1(15Z)/0:0); DG(22:5(4Z,7Z,10Z,13Z,16Z)/14:0/0:0); DG(22:5(4Z,7Z,10Z,13Z,16Z)/14:1(9Z)/0:0); DG(22:5(4Z,7Z,10Z,13Z,16Z)/15:0/0:0); DG(22:5(4Z,7Z,10Z,13Z,16Z)/16:0/0:0); DG(22:5(4Z,7Z,10Z,13Z,16Z)/16:1(9Z)/0:0); DG(22:5(4Z,7Z,10Z,13Z,16Z)/18:0/0:0); DG(22:5(4Z,7Z,10Z,13Z,16Z)/18:1(11Z)/0:0); DG(22:5(4Z,7Z,10Z,13Z,16Z)/18:1(9Z)/0:0); DG(22:5(4Z,7Z,10Z,13Z,16Z)/18:2(9Z,12Z)/0:0); DG(22:5(4Z,7Z,10Z,13Z,16Z)/18:3(6Z,9Z,12Z)/0:0); DG(22:5(4Z,7Z,10Z,13Z,16Z)/18:3(9Z,12Z,15Z)/0:0); DG(22:5(4Z,7Z,10Z,13Z,16Z)/18:4(6Z,9Z,12Z,15Z)/0:0); DG(22:5(4Z,7Z,10Z,13Z,16Z)/20:0/0:0); DG(22:5(4Z,7Z,10Z,13Z,16Z)/20:1(11Z)/0:0); DG(22:5(4Z,7Z,10Z,13Z,16Z)/20:2(11Z,14Z)/0:0); DG(22:5(4Z,7Z,10Z,13Z,16Z)/20:3(5Z,8Z,11Z)/0:0); DG(22:5(4Z,7Z,10Z,13Z,16Z)/20:3(8Z,11Z,14Z)/0:0); DG(22:5(4Z,7Z,10Z,13Z,16Z)/20:4(5Z,8Z,11Z,14Z)/0:0); DG(22:5(4Z,7Z,10Z,13Z,16Z)/20:4(8Z,11Z,14Z,17Z)/0:0); DG(22:5(4Z,7Z,10Z,13Z,16Z)/20:5(5Z,8Z,11Z,14Z,17Z)/0:0); DG(22:5(4Z,7Z,10Z,13Z,16Z)/22:0/0:0); DG(22:5(4Z,7Z,10Z,13Z,16Z)/22:1(13Z)/0:0); DG(22:5(4Z,7Z,10Z,13Z,16Z)/22:2(13Z,16Z)/0:0); DG(22:5(4Z,7Z,10Z,13Z,16Z)/22:4(7Z,10Z,13Z,16Z)/0:0); DG(22:5(4Z,7Z,10Z,13Z,16Z)/22:5(4Z,7Z,10Z,13Z,16Z)/0:0); DG(22:5(4Z,7Z,10Z,13Z,16Z)/22:5(7Z,10Z,13Z,16Z,19Z)/0:0); DG(22:5(4Z,7Z,10Z,13Z,16Z)/22:6(4Z,7Z,10Z,13Z,16Z,19Z)/0:0); DG(22:5(4Z,7Z,10Z,13Z,16Z)/24:0/0:0); DG(22:5(4Z,7Z,10Z,13Z,16Z)/24:1(15Z)/0:0); DG(22:5(7Z,10Z,13Z,16Z,19Z)/14:0/0:0); DG(22:5(7Z,10Z,13Z,16Z,19Z)/14:1(9Z)/0:0); DG(22:5(7Z,10Z,13Z,16Z,19Z)/15:0/0:0); DG(22:5(7Z,10Z,13Z,16Z,19Z)/16:0/0:0); DG(22:5(7Z,10Z,13Z,16Z,19Z)/16:1(9Z)/0:0); DG(22:5(7Z,10Z,13Z,16Z,19Z)/18:0/0:0); DG(22:5(7Z,10Z,13Z,16Z,19Z)/18:1(11Z)/0:0); DG(22:5(7Z,10Z,13Z,16Z,19Z)/18:1(9Z)/0:0); DG(22:5(7Z,10Z,13Z,16Z,19Z)/18:2(9Z,12Z)/0:0); DG(22:5(7Z,10Z,13Z,16Z,19Z)/18:3(6Z,9Z,12Z)/0:0); DG(22:5(7Z,10Z,13Z,16Z,19Z)/18:3(9Z,12Z,15Z)/0:0); DG(22:5(7Z,10Z,13Z,16Z,19Z)/18:4(6Z,9Z,12Z,15Z)/0:0); DG(22:5(7Z,10Z,13Z,16Z,19Z)/20:0/0:0); DG(22:5(7Z,10Z,13Z,16Z,19Z)/20:1(11Z)/0:0); DG(22:5(7Z,10Z,13Z,16Z,19Z)/20:2(11Z,14Z)/0:0); DG(22:5(7Z,10Z,13Z,16Z,19Z)/20:3(5Z,8Z,11Z)/0:0); DG(22:5(7Z,10Z,13Z,16Z,19Z)/20:3(8Z,11Z,14Z)/0:0); DG(22:5(7Z,10Z,13Z,16Z,19Z)/20:4(5Z,8Z,11Z,14Z)/0:0); DG(22:5(7Z,10Z,13Z,16Z,19Z)/20:4(8Z,11Z,14Z,17Z)/0:0); DG(22:5(7Z,10Z,13Z,16Z,19Z)/20:5(5Z,8Z,11Z,14Z,17Z)/0:0); DG(22:5(7Z,10Z,13Z,16Z,19Z)/22:0/0:0); DG(22:5(7Z,10Z,13Z,16Z,19Z)/22:1(13Z)/0:0); DG(22:5(7Z,10Z,13Z,16Z,19Z)/22:2(13Z,16Z)/0:0); DG(22:5(7Z,10Z,13Z,16Z,19Z)/22:4(7Z,10Z,13Z,16Z)/0:0); DG(22:5(7Z,10Z,13Z,16Z,19Z)/22:5(4Z,7Z,10Z,13Z,16Z)/0:0); DG(22:5(7Z,10Z,13Z,16Z,19Z)/22:5(7Z,10Z,13Z,16Z,19Z)/0:0); DG(22:5(7Z,10Z,13Z,16Z,19Z)/22:6(4Z,7Z,10Z,13Z,16Z,19Z)/0:0); DG(22:5(7Z,10Z,13Z,16Z,19Z)/24:0/0:0); DG(22:5(7Z,10Z,13Z,16Z,19Z)/24:1(15Z)/0:0); DG(22:6(4Z,7Z,10Z,13Z,16Z,19Z)/14:0/0:0); DG(22:6(4Z,7Z,10Z,13Z,16Z,19Z)/14:1(9Z)/0:0); DG(22:6(4Z,7Z,10Z,13Z,16Z,19Z)/15:0/0:0); DG(22:6(4Z,7Z,10Z,13Z,16Z,19Z)/16:0/0:0); DG(22:6(4Z,7Z,10Z,13Z,16Z,19Z)/16:1(9Z)/0:0); DG(22:6(4Z,7Z,10Z,13Z,16Z,19Z)/18:0/0:0); DG(22:6(4Z,7Z,10Z,13Z,16Z,19Z)/18:1(11Z)/0:0); DG(22:6(4Z,7Z,10Z,13Z,16Z,19Z)/18:1(9Z)/0:0); DG(22:6(4Z,7Z,10Z,13Z,16Z,19Z)/18:2(9Z,12Z)/0:0); DG(22:6(4Z,7Z,10Z,13Z,16Z,19Z)/18:3(6Z,9Z,12Z)/0:0); DG(22:6(4Z,7Z,10Z,13Z,16Z,19Z)/18:3(9Z,12Z,15Z)/0:0); DG(22:6(4Z,7Z,10Z,13Z,16Z,19Z)/18:4(6Z,9Z,12Z,15Z)/0:0); DG(22:6(4Z,7Z,10Z,13Z,16Z,19Z)/20:0/0:0); DG(22:6(4Z,7Z,10Z,13Z,16Z,19Z)/20:1(11Z)/0:0); DG(22:6(4Z,7Z,10Z,13Z,16Z,19Z)/20:2(11Z,14Z)/0:0); DG(22:6(4Z,7Z,10Z,13Z,16Z,19Z)/20:3(5Z,8Z,11Z)/0:0); DG(22:6(4Z,7Z,10Z,13Z,16Z,19Z)/20:3(8Z,11Z,14Z)/0:0); DG(22:6(4Z,7Z,10Z,13Z,16Z,19Z)/20:4(5Z,8Z,11Z,14Z)/0:0); DG(22:6(4Z,7Z,10Z,13Z,16Z,19Z)/20:4(8Z,11Z,14Z,17Z)/0:0); DG(22:6(4Z,7Z,10Z,13Z,16Z,19Z)/20:5(5Z,8Z,11Z,14Z,17Z)/0:0); DG(22:6(4Z,7Z,10Z,13Z,16Z,19Z)/22:0/0:0); DG(22:6(4Z,7Z,10Z,13Z,16Z,19Z)/22:1(13Z)/0:0); DG(22:6(4Z,7Z,10Z,13Z,16Z,19Z)/22:2(13Z,16Z)/0:0); DG(22:6(4Z,7Z,10Z,13Z,16Z,19Z)/22:4(7Z,10Z,13Z,16Z)/0:0); DG(22:6(4Z,7Z,10Z,13Z,16Z,19Z)/22:5(4Z,7Z,10Z,13Z,16Z)/0:0); DG(22:6(4Z,7Z,10Z,13Z,16Z,19Z)/22:5(7Z,10Z,13Z,16Z,19Z)/0:0); DG(22:6(4Z,7Z,10Z,13Z,16Z,19Z)/22:6(4Z,7Z,10Z,13Z,16Z,19Z)/0:0); DG(22:6(4Z,7Z,10Z,13Z,16Z,19Z)/24:0/0:0); DG(22:6(4Z,7Z,10Z,13Z,16Z,19Z)/24:1(15Z)/0:0); DG(24:0/14:0/0:0); DG(24:0/14:1(9Z)/0:0); DG(24:0/15:0/0:0); DG(24:0/16:0/0:0); DG(24:0/16:1(9Z)/0:0); DG(24:0/18:0/0:0); DG(24:0/18:1(11Z)/0:0); DG(24:0/18:1(9Z)/0:0); DG(24:0/18:2(9Z,12Z)/0:0); DG(24:0/18:3(6Z,9Z,12Z)/0:0); DG(24:0/18:3(9Z,12Z,15Z)/0:0); DG(24:0/18:4(6Z,9Z,12Z,15Z)/0:0); DG(24:0/20:0/0:0); DG(24:0/20:1(11Z)/0:0); DG(24:0/20:2(11Z,14Z)/0:0); DG(24:0/20:3(5Z,8Z,11Z)/0:0); DG(24:0/20:3(8Z,11Z,14Z)/0:0); DG(24:0/20:4(5Z,8Z,11Z,14Z)/0:0); DG(24:0/20:4(8Z,11Z,14Z,17Z)/0:0); DG(24:0/20:5(5Z,8Z,11Z,14Z,17Z)/0:0); DG(24:0/22:0/0:0); DG(24:0/22:1(13Z)/0:0); DG(24:0/22:2(13Z,16Z)/0:0); DG(24:0/22:4(7Z,10Z,13Z,16Z)/0:0); DG(24:0/22:5(4Z,7Z,10Z,13Z,16Z)/0:0); DG(24:0/22:5(7Z,10Z,13Z,16Z,19Z)/0:0); DG(24:0/22:6(4Z,7Z,10Z,13Z,16Z,19Z)/0:0); DG(24:0/24:0/0:0); DG(24:0/24:1(15Z)/0:0); DG(24:1(15Z)/14:0/0:0); DG(24:1(15Z)/14:1(9Z)/0:0); DG(24:1(15Z)/15:0/0:0); DG(24:1(15Z)/16:0/0:0); DG(24:1(15Z)/16:1(9Z)/0:0); DG(24:1(15Z)/18:0/0:0); DG(24:1(15Z)/18:1(11Z)/0:0); DG(24:1(15Z)/18:1(9Z)/0:0); DG(24:1(15Z)/18:2(9Z,12Z)/0:0); DG(24:1(15Z)/18:3(6Z,9Z,12Z)/0:0); DG(24:1(15Z)/18:3(9Z,12Z,15Z)/0:0); DG(24:1(15Z)/18:4(6Z,9Z,12Z,15Z)/0:0); DG(24:1(15Z)/20:0/0:0); DG(24:1(15Z)/20:1(11Z)/0:0); DG(24:1(15Z)/20:2(11Z,14Z)/0:0); DG(24:1(15Z)/20:3(5Z,8Z,11Z)/0:0); DG(24:1(15Z)/20:3(8Z,11Z,14Z)/0:0); DG(24:1(15Z)/20:4(5Z,8Z,11Z,14Z)/0:0); DG(24:1(15Z)/20:4(8Z,11Z,14Z,17Z)/0:0); DG(24:1(15Z)/20:5(5Z,8Z,11Z,14Z,17Z)/0:0); DG(24:1(15Z)/22:0/0:0); DG(24:1(15Z)/22:1(13Z)/0:0); DG(24:1(15Z)/22:2(13Z,16Z)/0:0); DG(24:1(15Z)/22:4(7Z,10Z,13Z,16Z)/0:0); DG(24:1(15Z)/22:5(4Z,7Z,10Z,13Z,16Z)/0:0); DG(24:1(15Z)/22:5(7Z,10Z,13Z,16Z,19Z)/0:0); DG(24:1(15Z)/22:6(4Z,7Z,10Z,13Z,16Z,19Z)/0:0); DG(24:1(15Z)/24:0/0:0); DG(24:1(15Z)/24:1(15Z)/0:0); DG(O-16:0/18:0/0:0); DG(O-18:0/2:0/0:0); Sorafenib (PMID 16757355, 16890795, 17266941, 17272980, 17296815, 20812347); DG(14:0/0:0/14:0); DG(14:0/0:0/15:0); DG(14:0/0:0/16:0); DG(14:0/0:0/18:0); DG(14:0/0:0/20:0); DG(14:0/0:0/22:0); DG(14:0/0:0/24:0); DG(14:0/0:0/14:1n5); DG(14:0/0:0/16:1n7); DG(14:0/0:0/18:1n7); DG(14:0/0:0/18:1n9); DG(14:0/0:0/20:1n9); DG(14:0/0:0/20:3n9); DG(14:0/0:0/22:1n9); DG(14:0/0:0/24:1n9); DG(14:0/0:0/18:2n6); DG(14:0/0:0/18:3n6); DG(14:0/0:0/20:2n6); DG(14:0/0:0/20:3n6); DG(14:0/0:0/20:4n6); DG(14:0/0:0/22:2n6); DG(14:0/0:0/22:4n6); DG(14:0/0:0/22:5n6); DG(14:0/0:0/18:3n3); DG(14:0/0:0/18:4n3); DG(14:0/0:0/20:4n3); DG(14:0/0:0/20:5n3); DG(14:0/0:0/22:5n3); DG(14:0/0:0/22:6n3); DG(15:0/0:0/15:0); DG(15:0/0:0/16:0); DG(15:0/0:0/18:0); DG(15:0/0:0/20:0); DG(15:0/0:0/22:0); DG(15:0/0:0/24:0); DG(15:0/0:0/14:1n5); DG(15:0/0:0/16:1n7); DG(15:0/0:0/18:1n7); DG(15:0/0:0/18:1n9); DG(15:0/0:0/20:1n9); DG(15:0/0:0/20:3n9); DG(15:0/0:0/22:1n9); DG(15:0/0:0/24:1n9); DG(15:0/0:0/18:2n6); DG(15:0/0:0/18:3n6); DG(15:0/0:0/20:2n6); DG(15:0/0:0/20:3n6); DG(15:0/0:0/20:4n6); DG(15:0/0:0/22:2n6); DG(15:0/0:0/22:4n6); DG(15:0/0:0/22:5n6); DG(15:0/0:0/18:3n3); DG(15:0/0:0/18:4n3); DG(15:0/0:0/20:4n3); DG(15:0/0:0/20:5n3); DG(15:0/0:0/22:5n3); DG(15:0/0:0/22:6n3); DG(16:0/0:0/18:0); DG(16:0/0:0/20:0); DG(16:0/0:0/22:0); DG(16:0/0:0/24:0); DG(16:0/0:0/14:1n5); DG(16:0/0:0/16:1n7); DG(16:0/0:0/18:1n7); DG(16:0/0:0/18:1n9); DG(16:0/0:0/20:1n9); DG(16:0/0:0/20:3n9); DG(16:0/0:0/22:1n9); DG(16:0/0:0/24:1n9); DG(16:0/0:0/18:2n6); DG(16:0/0:0/18:3n6); DG(16:0/0:0/20:2n6); DG(16:0/0:0/20:3n6); DG(16:0/0:0/20:4n6); DG(16:0/0:0/22:2n6); DG(16:0/0:0/22:4n6); DG(16:0/0:0/22:5n6); DG(16:0/0:0/18:3n3); DG(16:0/0:0/18:4n3); DG(16:0/0:0/20:4n3); DG(16:0/0:0/20:5n3); DG(16:0/0:0/22:5n3); DG(16:0/0:0/22:6n3); DG(18:0/0:0/18:0); DG(18:0/0:0/20:0); DG(18:0/0:0/22:0); DG(18:0/0:0/24:0); DG(18:0/0:0/14:1n5); DG(18:0/0:0/16:1n7); DG(18:0/0:0/18:1n7); DG(18:0/0:0/18:1n9); DG(18:0/0:0/20:1n9); DG(18:0/0:0/20:3n9); DG(18:0/0:0/22:1n9); DG(18:0/0:0/24:1n9); DG(18:0/0:0/18:2n6); DG(18:0/0:0/18:3n6); DG(18:0/0:0/20:2n6); DG(18:0/0:0/20:3n6); DG(18:0/0:0/20:4n6); DG(18:0/0:0/22:2n6); DG(18:0/0:0/22:4n6); DG(18:0/0:0/22:5n6); DG(18:0/0:0/18:3n3); DG(18:0/0:0/18:4n3); DG(18:0/0:0/20:4n3); DG(18:0/0:0/20:5n3); DG(18:0/0:0/22:5n3); DG(18:0/0:0/22:6n3); DG(20:0/0:0/20:0); DG(20:0/0:0/22:0); DG(20:0/0:0/24:0); DG(20:0/0:0/14:1n5); DG(20:0/0:0/16:1n7); DG(20:0/0:0/18:1n7); DG(20:0/0:0/18:1n9); DG(20:0/0:0/20:1n9); DG(20:0/0:0/20:3n9); DG(20:0/0:0/22:1n9); DG(20:0/0:0/24:1n9); DG(20:0/0:0/18:2n6); DG(20:0/0:0/18:3n6); DG(20:0/0:0/20:2n6); DG(20:0/0:0/20:3n6); DG(20:0/0:0/20:4n6); DG(20:0/0:0/22:2n6); DG(20:0/0:0/22:4n6); DG(20:0/0:0/22:5n6); DG(20:0/0:0/18:3n3); DG(20:0/0:0/18:4n3); DG(20:0/0:0/20:4n3); DG(20:0/0:0/20:5n3); DG(20:0/0:0/22:5n3); DG(20:0/0:0/22:6n3); DG(22:0/0:0/22:0); DG(22:0/0:0/24:0); DG(22:0/0:0/14:1n5); DG(22:0/0:0/16:1n7); DG(22:0/0:0/18:1n7); DG(22:0/0:0/18:1n9); DG(22:0/0:0/20:1n9); DG(22:0/0:0/20:3n9); DG(22:0/0:0/22:1n9); DG(22:0/0:0/24:1n9); DG(22:0/0:0/18:2n6); DG(22:0/0:0/18:3n6); DG(22:0/0:0/20:2n6); DG(22:0/0:0/20:3n6); DG(22:0/0:0/20:4n6); DG(22:0/0:0/22:2n6); DG(22:0/0:0/22:4n6); DG(22:0/0:0/22:5n6); DG(22:0/0:0/18:3n3); DG(22:0/0:0/18:4n3); DG(22:0/0:0/20:4n3); DG(22:0/0:0/20:5n3); DG(22:0/0:0/22:5n3); DG(22:0/0:0/22:6n3); DG(24:0/0:0/24:0); DG(24:0/0:0/14:1n5); DG(24:0/0:0/16:1n7); DG(24:0/0:0/18:1n7); DG(24:0/0:0/18:1n9); DG(24:0/0:0/20:1n9); DG(24:0/0:0/20:3n9); DG(24:0/0:0/22:1n9); DG(24:0/0:0/24:1n9); DG(24:0/0:0/18:2n6); DG(24:0/0:0/18:3n6); DG(24:0/0:0/20:2n6); DG(24:0/0:0/20:3n6); DG(24:0/0:0/20:4n6); DG(24:0/0:0/22:2n6); DG(24:0/0:0/22:4n6); DG(24:0/0:0/22:5n6); DG(24:0/0:0/18:3n3); DG(24:0/0:0/18:4n3); DG(24:0/0:0/20:4n3); DG(24:0/0:0/20:5n3); DG(24:0/0:0/22:5n3); DG(24:0/0:0/22:6n3); DG(14:1n5/0:0/14:1n5); DG(14:1n5/0:0/16:1n7); DG(14:1n5/0:0/18:1n7); DG(14:1n5/0:0/18:1n9); DG(14:1n5/0:0/20:1n9); DG(14:1n5/0:0/20:3n9); DG(14:1n5/0:0/22:1n9); DG(14:1n5/0:0/24:1n9); DG(14:1n5/0:0/18:2n6); DG(14:1n5/0:0/18:3n6); DG(14:1n5/0:0/20:2n6); DG(14:1n5/0:0/20:3n6); DG(14:1n5/0:0/20:4n6); DG(14:1n5/0:0/22:2n6); DG(14:1n5/0:0/22:4n6); DG(14:1n5/0:0/22:5n6); DG(14:1n5/0:0/18:3n3); DG(14:1n5/0:0/18:4n3); DG(14:1n5/0:0/20:4n3); DG(14:1n5/0:0/20:5n3); DG(14:1n5/0:0/22:5n3); DG(14:1n5/0:0/22:6n3); DG(16:1n7/0:0/16:1n7); DG(16:1n7/0:0/18:1n7); DG(16:1n7/0:0/18:1n9); DG(16:1n7/0:0/20:1n9); DG(16:1n7/0:0/20:3n9); DG(16:1n7/0:0/22:1n9); DG(16:1n7/0:0/24:1n9); DG(16:1n7/0:0/18:2n6); DG(16:1n7/0:0/18:3n6); DG(16:1n7/0:0/20:2n6); DG(16:1n7/0:0/20:3n6); DG(16:1n7/0:0/20:4n6); DG(16:1n7/0:0/22:2n6); DG(16:1n7/0:0/22:4n6); DG(16:1n7/0:0/22:5n6); DG(16:1n7/0:0/18:3n3); DG(16:1n7/0:0/18:4n3); DG(16:1n7/0:0/20:4n3); DG(16:1n7/0:0/20:5n3); DG(16:1n7/0:0/22:5n3); DG(16:1n7/0:0/22:6n3); DG(18:1n7/0:0/18:1n7); DG(18:1n7/0:0/18:1n9); DG(18:1n7/0:0/20:1n9); DG(18:1n7/0:0/20:3n9); DG(18:1n7/0:0/22:1n9); DG(18:1n7/0:0/24:1n9); DG(18:1n7/0:0/18:2n6); DG(18:1n7/0:0/18:3n6); DG(18:1n7/0:0/20:2n6); DG(18:1n7/0:0/20:3n6); DG(18:1n7/0:0/20:4n6); DG(18:1n7/0:0/22:2n6); DG(18:1n7/0:0/22:4n6); DG(18:1n7/0:0/22:5n6); DG(18:1n7/0:0/18:3n3); DG(18:1n7/0:0/18:4n3); DG(18:1n7/0:0/20:4n3); DG(18:1n7/0:0/20:5n3); DG(18:1n7/0:0/22:5n3); DG(18:1n7/0:0/22:6n3); DG(18:1n9/0:0/18:1n9); DG(18:1n9/0:0/20:1n9); DG(18:1n9/0:0/20:3n9); DG(18:1n9/0:0/22:1n9); DG(18:1n9/0:0/24:1n9); DG(18:1n9/0:0/18:2n6); DG(18:1n9/0:0/18:3n6); DG(18:1n9/0:0/20:2n6); DG(18:1n9/0:0/20:3n6); DG(18:1n9/0:0/20:4n6); DG(18:1n9/0:0/22:2n6); DG(18:1n9/0:0/22:4n6); DG(18:1n9/0:0/22:5n6); DG(18:1n9/0:0/18:3n3); DG(18:1n9/0:0/18:4n3); DG(18:1n9/0:0/20:4n3); DG(18:1n9/0:0/20:5n3); DG(18:1n9/0:0/22:5n3); DG(18:1n9/0:0/22:6n3); DG(20:1n9/0:0/20:1n9); DG(20:1n9/0:0/20:3n9); DG(20:1n9/0:0/22:1n9); DG(20:1n9/0:0/24:1n9); DG(20:1n9/0:0/18:2n6); DG(20:1n9/0:0/18:3n6); DG(20:1n9/0:0/20:2n6); DG(20:1n9/0:0/20:3n6); DG(20:1n9/0:0/20:4n6); DG(20:1n9/0:0/22:2n6); DG(20:1n9/0:0/22:4n6); DG(20:1n9/0:0/22:5n6); DG(20:1n9/0:0/18:3n3); DG(20:1n9/0:0/18:4n3); DG(20:1n9/0:0/20:4n3); DG(20:1n9/0:0/20:5n3); DG(20:1n9/0:0/22:5n3); DG(20:1n9/0:0/22:6n3); DG(20:3n9/0:0/20:3n9); DG(20:3n9/0:0/22:1n9); DG(20:3n9/0:0/24:1n9); DG(20:3n9/0:0/18:2n6); DG(20:3n9/0:0/18:3n6); DG(20:3n9/0:0/20:2n6); DG(20:3n9/0:0/20:3n6); DG(20:3n9/0:0/20:4n6); DG(20:3n9/0:0/22:2n6); DG(20:3n9/0:0/22:4n6); DG(20:3n9/0:0/22:5n6); DG(20:3n9/0:0/18:3n3); DG(20:3n9/0:0/18:4n3); DG(20:3n9/0:0/20:4n3); DG(20:3n9/0:0/20:5n3); DG(20:3n9/0:0/22:5n3); DG(20:3n9/0:0/22:6n3); DG(22:1n9/0:0/22:1n9); DG(22:1n9/0:0/24:1n9); DG(22:1n9/0:0/18:2n6); DG(22:1n9/0:0/18:3n6); DG(22:1n9/0:0/20:2n6); DG(22:1n9/0:0/20:3n6); DG(22:1n9/0:0/20:4n6); DG(22:1n9/0:0/22:2n6); DG(22:1n9/0:0/22:4n6); DG(22:1n9/0:0/22:5n6); DG(22:1n9/0:0/18:3n3); DG(22:1n9/0:0/18:4n3); DG(22:1n9/0:0/20:4n3); DG(22:1n9/0:0/20:5n3); DG(22:1n9/0:0/22:5n3); DG(22:1n9/0:0/22:6n3); DG(24:1n9/0:0/24:1n9); DG(24:1n9/0:0/18:2n6); DG(24:1n9/0:0/18:3n6); DG(24:1n9/0:0/20:2n6); DG(24:1n9/0:0/20:3n6); DG(24:1n9/0:0/20:4n6); DG(24:1n9/0:0/22:2n6); DG(24:1n9/0:0/22:4n6); DG(24:1n9/0:0/22:5n6); DG(24:1n9/0:0/18:3n3); DG(24:1n9/0:0/18:4n3); DG(24:1n9/0:0/20:4n3); DG(24:1n9/0:0/20:5n3); DG(24:1n9/0:0/22:5n3); DG(24:1n9/0:0/22:6n3); DG(18:2n6/0:0/18:2n6); DG(18:2n6/0:0/18:3n6); DG(18:2n6/0:0/20:2n6); DG(18:2n6/0:0/20:3n6); DG(18:2n6/0:0/20:4n6); DG(18:2n6/0:0/22:2n6); DG(18:2n6/0:0/22:4n6); DG(18:2n6/0:0/22:5n6); DG(18:2n6/0:0/18:3n3); DG(18:2n6/0:0/18:4n3); DG(18:2n6/0:0/20:4n3); DG(18:2n6/0:0/20:5n3); DG(18:2n6/0:0/22:5n3); DG(18:2n6/0:0/22:6n3); DG(18:3n6/0:0/18:3n6); DG(18:3n6/0:0/20:2n6); DG(18:3n6/0:0/20:3n6); DG(18:3n6/0:0/20:4n6); DG(18:3n6/0:0/22:2n6); DG(18:3n6/0:0/22:4n6); DG(18:3n6/0:0/22:5n6); DG(18:3n6/0:0/18:3n3); DG(18:3n6/0:0/18:4n3); DG(18:3n6/0:0/20:4n3); DG(18:3n6/0:0/20:5n3); DG(18:3n6/0:0/22:5n3); DG(18:3n6/0:0/22:6n3); DG(20:2n6/0:0/20:2n6); DG(20:2n6/0:0/20:3n6); DG(20:2n6/0:0/20:4n6); DG(20:2n6/0:0/22:2n6); DG(20:2n6/0:0/22:4n6); DG(20:2n6/0:0/22:5n6); DG(20:2n6/0:0/18:3n3); DG(20:2n6/0:0/18:4n3); DG(20:2n6/0:0/20:4n3); DG(20:2n6/0:0/20:5n3); DG(20:2n6/0:0/22:5n3); DG(20:2n6/0:0/22:6n3); DG(20:3n6/0:0/20:3n6); DG(20:3n6/0:0/20:4n6); DG(20:3n6/0:0/22:2n6); DG(20:3n6/0:0/22:4n6); DG(20:3n6/0:0/22:5n6); DG(20:3n6/0:0/18:3n3); DG(20:3n6/0:0/18:4n3); DG(20:3n6/0:0/20:4n3); DG(20:3n6/0:0/20:5n3); DG(20:3n6/0:0/22:5n3); DG(20:3n6/0:0/22:6n3); DG(20:4n6/0:0/20:4n6); DG(20:4n6/0:0/22:2n6); DG(20:4n6/0:0/22:4n6); DG(20:4n6/0:0/22:5n6); DG(20:4n6/0:0/18:3n3); DG(20:4n6/0:0/18:4n3); DG(20:4n6/0:0/20:4n3); DG(20:4n6/0:0/20:5n3); DG(20:4n6/0:0/22:5n3); DG(20:4n6/0:0/22:6n3); DG(22:2n6/0:0/22:2n6); DG(22:2n6/0:0/22:4n6); DG(22:2n6/0:0/22:5n6); DG(22:2n6/0:0/18:3n3); DG(22:2n6/0:0/18:4n3); DG(22:2n6/0:0/20:4n3); DG(22:2n6/0:0/20:5n3); DG(22:2n6/0:0/22:5n3); DG(22:2n6/0:0/22:6n3); DG(22:4n6/0:0/22:4n6); DG(22:4n6/0:0/22:5n6); DG(22:4n6/0:0/18:3n3); DG(22:4n6/0:0/18:4n3); DG(22:4n6/0:0/20:4n3); DG(22:4n6/0:0/20:5n3); DG(22:4n6/0:0/22:5n3); DG(22:4n6/0:0/22:6n3); DG(22:5n6/0:0/22:5n6); DG(22:5n6/0:0/18:3n3); DG(22:5n6/0:0/18:4n3); DG(22:5n6/0:0/20:4n3); DG(22:5n6/0:0/20:5n3); DG(22:5n6/0:0/22:5n3); DG(22:5n6/0:0/22:6n3); DG(18:3n3/0:0/18:3n3); DG(18:3n3/0:0/18:4n3); DG(18:3n3/0:0/20:4n3); DG(18:3n3/0:0/20:5n3); DG(18:3n3/0:0/22:5n3); DG(18:3n3/0:0/22:6n3); DG(18:4n3/0:0/18:4n3); DG(18:4n3/0:0/20:4n3); DG(18:4n3/0:0/20:5n3); DG(18:4n3/0:0/22:5n3); DG(18:4n3/0:0/22:6n3); DG(20:4n3/0:0/20:4n3); DG(20:4n3/0:0/20:5n3); DG(20:4n3/0:0/22:5n3); DG(20:4n3/0:0/22:6n3); DG(20:5n3/0:0/20:5n3); DG(20:5n3/0:0/22:5n3); DG(20:5n3/0:0/22:6n3); DG(22:5n3/0:0/22:5n3); DG(22:5n3/0:0/22:6n3); DG(22:6n3/0:0/22:6n3)

## Gene Ontology
Function: binding; protein serine/threonine kinase activity; protein kinase activity; transferase activity, transferring phosphorus-containing groups; nucleoside binding; purine nucleoside binding; adenyl nucleotide binding; adenyl ribonucleotide binding; atp binding; kinase activity; receptor signaling protein activity; molecular transducer activity; signal transducer activity; transferase activity; catalytic activity
Process: protein amino acid phosphorylation; metabolic process; intracellular signaling pathway; biological regulation; regulation of biological process; cellular metabolic process; regulation of cellular process; signal transduction; phosphorus metabolic process; phosphate metabolic process; signaling; signaling pathway; phosphorylation

## References
PMID 14702039, PMID 15489334, PMID 18669648, PMID 19690332, PMID 18691976, PMID 19369195, PMID 17081983, PMID 17525332, PMID 18220336, PMID 19007248, PMID 17344846, PMID 3003687, PMID 2993863, PMID 7477354, PMID 1886707, PMID 8349614, PMID 9360956, PMID 9823899, PMID 11784866, PMID 15047712, PMID 15618521, PMID 16630891, PMID 7791872, PMID 8756332, PMID 7766599, PMID 8710867, PMID 17603483, PMID 17603482